A KEGG organism pathway
Organism: Planctomyces sp. SH-PL14 (Prokaryotes > Bacteria > Planctomycetota > Planctomyces)
Derived from the reference map by orthology, which does not show that the pathway is active here.

Interactions and regulation (reference wiring, genes placed by orthology):
- Key: -> activation, -| inhibition, => induced expression, =| repressed expression, --- binding, -+- dissociation, ..> indirect effect, -/- lost interaction, ... state change.
- nifS -> rhdA
- moaD/VT03_03110 [moaD] --- moeB
- moaD/VT03_03110 [moaD] -> moaE
- nifS -> moeB

Genes:
- nifS (VT03_28470): Cysteine desulfurase [K04487; EC 2.8.1.7]
- rhdA (VT03_16290): Putative thiosulfate sulfurtransferase precursor [K01011; EC 2.8.1.1, 2.8.1.2]
- mnmA (VT03_04860): tRNA-specific 2-thiouridylase MnmA [K00566; EC 2.8.1.13]
- moaE (VT03_04820): Molybdopterin synthase catalytic subunit [K03635; EC 2.8.1.12]
- moaA_2 (VT03_17805): Cyclic pyranopterin monophosphate synthase [K03639; EC 4.1.99.22]
- moaD (VT03_23960): Molybdopterin synthase sulfur carrier subunit [K03636]
- VT03_03110: hypothetical protein [K03636]
- moeB (VT03_17880): Molybdopterin-synthase adenylyltransferase [K21029; EC 2.7.7.80]
- moaC (VT03_26820): Cyclic pyranopterin monophosphate synthase accessory protein [K03637; EC 4.6.1.17]
- mog (VT03_06425): Molybdopterin adenylyltransferase [K03831; EC 2.7.7.75]
- thiS (VT03_03260): Sulfur carrier protein ThiS [K03154]

Name of this pathway: Sulfur relay system - Planctomyces sp. SH-PL14
KEGG pathway pls04122
Class: Genetic Information Processing > Folding, sorting and degradation

Ubiquitin and ubiquitin-like proteins (Ubls) are signalling messengers that control many cellular functions, such as cell proliferation, apoptosis, and DNA repair. It is suggested that Ub-protein modification evolved from prokaryotic sulfurtransfer systems. Molybdenum cofactor (Moco) and thiamin are sulfur-containing cofactors whose biosynthesis includes a key sulfur transfer step that uses unique sulfur carrier proteins, MoaD and ThiS. Ubiquitin, MoaD, and ThiS are all structurally related proteins whose C-termini are activated through adenylation by homologous E1-like enzymes. s2T biosynthesis may share similar chemistry with Moco and thiamin synthesis. In Saccharomyces cerevisiae, Urm1 and Uba4 function as part of a ubl protein conjugation system, though they have sequence homology to bacterial sulfur-transfer enzymes and the ability to function in sulfur transfer.
